One subsystem of AGORA2 Mycobacterium abscessus M115, a genome-scale metabolic model of Mycobacterium abscessus M115, version 2.01: 13 reactions and 21 genes.
Reactions are grouped by the subsystem they have in other AGORA2 strains.

- ATP + 5-Phospho-alpha-D-ribose 1-diphosphate -> Diphosphate + 1-(5-Phosphoribosyl)-ATP in the cytoplasm. ATP phosphoribosyltransferase (EC 2.4.2.17), encoded by 1162287.3.3654_1.peg. MetaNetX MNXR68424.
- Water + 1-(5-Phosphoribosyl)-ATP -> proton + Diphosphate + 1-(5-Phosphoribosyl)-AMP in the cytoplasm. phosphoribosyl-ATP pyrophosphatase (EC 3.6.1.31), encoded by 1162287.3.3655_4.peg. MetaNetX MNXR4426.
- Water + 1-(5-Phosphoribosyl)-AMP -> 1-(5-Phosphoribosyl)-5-[(5-phosphoribosylamino)methylideneamino]imidazole-4-carboxamide in the cytoplasm. phosphoribosyl-AMP cyclohydrolase (EC 3.5.4.19), encoded by 1162287.3.2180_5.peg. MetaNetX MNXR4424.
- 1-(5-Phosphoribosyl)-5-[(5-phosphoribosylamino)methylideneamino]imidazole-4-carboxamide <-> 5-[(5-phospho-1-deoxyribulos-1-ylamino)methylideneamino]-1-(5-phosphoribosyl)imidazole-4-carboxamide in the cytoplasm. 1-(5-phosphoribosyl)-5-[(5-phosphoribosylamino)methylideneamino)imidazole-4-carboxamide isomerase (EC 5.3.1.16), encoded by 1162287.3.2177_6.peg. MetaNetX MNXR4439.
- L-glutamine + 5-[(5-phospho-1-deoxyribulos-1-ylamino)methylideneamino]-1-(5-phosphoribosyl)imidazole-4-carboxamide -> 5-Amino-1-(5-Phospho-D-ribosyl)imidazole-4-carboxamide + D-erythro-1-(Imidazol-4-yl)glycerol 3-phosphate + L-glutamate + proton in the cytoplasm. Imidazole-glycerol-3-phosphate synthase (EC 2.4.2.-), encoded by 1162287.3.2176_7.peg. MetaNetX MNXR31741.
- D-erythro-1-(Imidazol-4-yl)glycerol 3-phosphate -> Water + 3-(Imidazol-4-yl)-2-oxopropyl phosphate in the cytoplasm. imidazoleglycerol-phosphate dehydratase (EC 4.2.1.19), encoded by 1162287.3.2175_8.peg. MetaNetX MNXR3090.
- 2-Oxoglutarate + L-Histidinol phosphate <-> L-glutamate + 3-(Imidazol-4-yl)-2-oxopropyl phosphate in the cytoplasm. Histidinol-phosphate aminotransferase (EC 2.6.1.9), encoded by 1162287.3.2174_9.peg. MetaNetX MNXR31722.
- Water + L-Histidinol phosphate -> L-Histidinol + hydrogenphosphate in the cytoplasm. histidinol-phosphatase (EC 3.1.3.15), encoded by 1162287.3.2178_12.peg or 1162287.3.4882_12.peg. MetaNetX MNXR2969.
- Water + L-Histidinol + 2 Nicotinamide adenine dinucleotide -> 3 proton + L-histidine + 2 Nicotinamide adenine dinucleotide - reduced in the cytoplasm. histidinol dehydrogenase (EC 1.1.1.23), encoded by 1162287.3.2173_15.peg. MetaNetX MNXR2968.
- L-Histidinol + Nicotinamide adenine dinucleotide <-> proton + L-Histidinal + Nicotinamide adenine dinucleotide - reduced in the cytoplasm. L-histidinol:NAD+ oxidoreductase, encoded by UUM_RS0110920. MetaNetX MNXR58251.
- Water + L-Histidinal + Nicotinamide adenine dinucleotide -> 2 proton + L-histidine + Nicotinamide adenine dinucleotide - reduced in the cytoplasm. L-histidinal:NAD+ oxidoreductase, encoded by UUM_RS0110920. MetaNetX MNXR59227.
- Water + imidazole-4-acetaldehyde + Nicotinamide adenine dinucleotide -> 2 proton + imidazol-4-ylacetate + Nicotinamide adenine dinucleotide - reduced in the cytoplasm. Imidazole Acetaldeyde Dehydrogenase (EC 1.2.1.3), encoded by UUM_RS0120795 or UUM_RS0109775 or UUM_RS0102600 or UUM_RS0100245 or UUM_RS0106665 or UUM_RS0107250 or UUM_RS0110340 or UUM_RS0100540 or UUM_RS0100840. Rhea 31062; KEGG R04065; MetaNetX MNXR95745.
- Water + Indole-3-acetamide -> indole-3-acetate + Ammonium in the cytoplasm. iad[c] amidohydrolase (EC 3.5.1.4), encoded by UUM_RS0110215. MetaNetX MNXR81679.

Subsystem: Histidine metabolism